. (ModelSEED/MicrobiomeNotebooks): Lysine biosynthesis
Organism: an organism or community that the file does not name
17 reactions and 10 genes.
The model file names no subsystems; reactions are grouped by the subsystem or pathway that their identifiers have in BiGG, VMH, KEGG or MetaCyc, so a group may be only a fragment of its pathway.

1. L-aspartate-4-semialdehyde hydro-lyase [adding pyruvate and cyclizing; (2S,4S)-4-hydroxy-2,3,4,5-tetrahydrodipicolinate-forming] (rxn40037_c0), EC 4.3.3.7
   Pyruvate + L-Aspartate4-semialdehyde => H2O + H+ + (2S,4S)-4-Hydroxy-2,3,4,5-tetrahydrodipicolinate  (cytosol)
   Genes: NCJBIN_16230 and NCJBIN_19370

2. 2,3,4,5-tetrahydrodipicolinate:NADP+ 4-oxidoreductase (rxn39452_c0)
   H2O + NADP + tetrahydrodipicolinate <=> NADPH + H+ + (2S,4S)-4-Hydroxy-2,3,4,5-tetrahydrodipicolinate  (cytosol)
   Genes: NCJBIN_07525

3. 2,3,4,5-tetrahydrodipicolinate:NAD+ 4-oxidoreductase (rxn39451_c0), EC 1.17.1.8
   H2O + NAD + tetrahydrodipicolinate <=> NADH + H+ + (2S,4S)-4-Hydroxy-2,3,4,5-tetrahydrodipicolinate  (cytosol)
   Genes: NCJBIN_07525

4. LL-2,6-Diaminoheptanedioate 2-epimerase (rxn01974_c0), EC 5.1.1.7
   LL-2,6-Diaminopimelate <=> meso-2,6-Diaminopimelate  (cytosol)
   Genes: NCJBIN_16220

5. UDP-N-acetylmuramoyl-L-alanyl-D-glutamate:(L)-meso-2,6-diaminoheptanedioate gamma-ligase (ADP-forming) (rxn02011_c0), EC 6.3.2.13
   ATP + meso-2,6-Diaminopimelate + UDP-N-acetylmuramoyl-L-alanyl-D-glutamate => ADP + Phosphate + H+ + UDP-N-acetylmuramoyl-L-alanyl-D-gamma-glutamyl-meso-2-6-diaminopimelate  (cytosol)
   Genes: NCJBIN_08410

6. UDP-N-acetylmuramoyl-L-alanyl-D-glutamyl-meso-2,6-diaminoheptanedioate:D-alanyl-D-alanine ligase(ADP-forming) (rxn03164_c0), EC 6.3.2.10, 6.3.2.15
   ATP + Ala-Ala + UDP-N-acetylmuramoyl-L-alanyl-D-gamma-glutamyl-meso-2-6-diaminopimelate => ADP + Phosphate + H+ + UDP-N-acetylmuramoyl-L-alanyl-D-glutamyl-6-carboxy-L-lysyl-D-alanyl- D-alanine  (cytosol)
   Genes: NCJBIN_02985 or NCJBIN_10385

7. meso-2,6-diaminoheptanedioate:NADP+ oxidoreductase (deaminating) (rxn01991_c0), EC 1.4.1.16
   H2O + NADP + meso-2,6-Diaminopimelate <=> NADPH + NH3 + H+ + L-2-Amino-6-oxopimelate  (cytosol)
   Genes: NCJBIN_09700

8. rxn03012 (rxn03012_c0), EC 3.5.99.-
   L-2-Amino-6-oxopimelate => H2O + H+ + tetrahydrodipicolinate  (cytosol)

9. 2,3,4,5-Tetrahydrodipicolinate:NADP+ oxidoreductase (rxn02929_c0), EC 1.3.1.26
   NADP + tetrahydrodipicolinate <=> NADPH + H+ + Dihydrodipicolinate  (cytosol)
   Genes: NCJBIN_07525

10. Acetyl-CoA:L-2,3,4,5-tetrahydrodipicolinate N2-acetyltransferase (rxn03030_c0), EC 2.3.1.89
   H2O + Acetyl-CoA + tetrahydrodipicolinate => CoA + L-2-Acetamido-6-oxopimelate  (cytosol)

11. Acetyl-L,L-diaminopimelate aminotransferase (rxn03086_c0), EC 2.6.1.-
   L-2-Acetamido-6-oxopimelate + L-Glutamate => N-acetyl-LL-2,6-diaminopimelate + 2-Oxoglutarate  (cytosol)

12. LL-2,6-diaminoheptanedioate:2-oxoglutarate aminotransferase (rxn07441_c0), EC 2.6.1.83
   2-Oxoglutarate + LL-2,6-Diaminopimelate => H2O + L-Glutamate + H+ + tetrahydrodipicolinate  (cytosol)
   Genes: NCJBIN_16215

13. acetyl-CoA:2-oxoglutarate C-acetyltransferase (thioester-hydrolysing, carboxymethyl forming) (rxn00202_c0), EC 2.3.3.14, 4.1.3.21
   H2O + Acetyl-CoA + 2-Oxoglutarate => CoA + H+ + Homocitrate  (cytosol)

14. 2-Hydroxybutane-1,2,4-tricarboxylate hydro-lyase (rxn02466_c0), EC 4.2.1.114
   Homocitrate => cis-Homoaconitate + H2O  (cytosol)

15. Homoisocitrate hydro-lyase (rxn03034_c0), EC 4.2.1.114, 4.2.1.36
   H2O + cis-Homoaconitate => Homoisocitrate  (cytosol)

16. N6-Acetyl-LL-2,6-diaminoheptanedioate amidohydrolase (rxn01972_c0), EC 3.5.1.47
   H2O + N-acetyl-LL-2,6-diaminopimelate => Acetate + LL-2,6-Diaminopimelate  (cytosol)

17. meso-2,6-diaminoheptanedioate carboxy-lyase (L-lysine-forming) (rxn00313_c0), EC 4.1.1.20
   H+ + meso-2,6-Diaminopimelate => CO2 + L-Lysine  (cytosol)
   Genes: NCJBIN_21975

Genes: NCJBIN_16220, NCJBIN_08410, NCJBIN_09700, NCJBIN_21975, NCJBIN_16215, NCJBIN_02985, NCJBIN_10385, NCJBIN_07525, NCJBIN_16230, NCJBIN_19370